A KEGG organism pathway
Organism: Zymomonas mobilis subsp. mobilis ZM4 (Prokaryotes > Bacteria > Alphaproteobacteria > Zymomonas)
Genes are placed on KEGG's reference pathway by orthology. The organism may not use every step.

Genes
* ZMO0544: isocitrate dehydrogenase, NADP-dependent [K00031; EC 1.1.1.42]
* ZMO0918: Catalase [K03781; EC 1.11.1.6]
* ZMO1060: Superoxide dismutase [K04564; EC 1.15.1.1]

This pathway is Peroxisome - Zymomonas mobilis subsp. mobilis ZM4.
KEGG pathway zmo04146
Class: Cellular Processes > Transport and catabolism
